Pathway: Cysteine and methionine metabolism - Mycobacterium sp. JS623
KEGG pathway msa00270
Organism: Mycobacterium sp. JS623 (Prokaryotes > Bacteria > Actinomycetota > Mycobacterium)
Projected from a reference pathway through KEGG orthologs, so not all of it need apply to this organism.
Class: Metabolism > Amino acid metabolism

Methionine degradation (module M00035, complete in this genome):
1. L-Methionine => S-Adenosyl-L-methionine. Orthophosphate + Diphosphate + S-Adenosyl-L-methionine <=> ATP + L-Methionine + H2O (R00177, EC 2.5.1.6). Catalysed by S-adenosylmethionine synthetase: Mycsm_02827.
2. S-Adenosyl-L-methionine => S-Adenosyl-L-homocysteine. S-Adenosyl-L-methionine + DNA cytosine <=> S-Adenosyl-L-homocysteine + 5-Methylcytosine in DNA (R04858, EC 2.1.1.37). Catalysed by DNA (cytosine-5)-methyltransferase 1: Mycsm_06937.
3. S-Adenosyl-L-homocysteine => L-Homocysteine. S-Adenosyl-L-homocysteine + H2O <=> Adenosine + L-Homocysteine (R00192, EC 3.13.2.1). Catalysed by adenosylhomocysteinase: Mycsm_01388.
4. L-Serine + L-Homocysteine => L-Cystathionine. L-Serine + L-Homocysteine <=> L-Cystathionine + H2O (R01290, EC 4.2.1.22). Catalysed by cystathionine beta-synthase: Mycsm_05087.

Methionine biosynthesis, aspartate => homoserine => methionine (module M00017, partly present):
1. L-Aspartate => 4-Phospho-L-aspartate. ATP + L-Aspartate <=> ADP + 4-Phospho-L-aspartate (R00480, EC 2.7.2.4). Catalysed by aspartate kinase: Mycsm_06037.
2. 4-Phospho-L-aspartate => L-Aspartate 4-semialdehyde. L-Aspartate 4-semialdehyde + Orthophosphate + NADP+ <=> 4-Phospho-L-aspartate + NADPH + H+ (R02291, EC 1.2.1.11). Catalysed by aspartate-semialdehyde dehydrogenase: Mycsm_06036.
3. L-Aspartate 4-semialdehyde <=> L-Homoserine. L-Homoserine + NAD+ <=> L-Aspartate 4-semialdehyde + NADH + H+ (R01773, EC 1.1.1.3). Catalysed by homoserine dehydrogenase: Mycsm_04729. Alternatively: L-Homoserine + NADP+ <=> L-Aspartate 4-semialdehyde + NADPH + H+ (R01775, EC 1.1.1.3). Catalysed by homoserine dehydrogenase: Mycsm_04729.
4. L-Homoserine <=> O-Succinyl-L-homoserine. Succinyl-CoA + L-Homoserine <=> CoA + O-Succinyl-L-homoserine (R01777, EC 2.3.1.46). Catalysed by homoserine O-acetyltransferase/O-succinyltransferase: Mycsm_01185, Mycsm_00819.
5. O-Succinyl-L-homoserine => L-Cystathionine. O-Succinyl-L-homoserine + L-Cysteine <=> L-Cystathionine + Succinate (R03260, EC 2.5.1.48). Catalysed by cystathionine gamma-synthase: Mycsm_05082.
6. From the product of step 3: L-Homoserine => O-Phospho-L-homoserine. ATP + L-Homoserine <=> ADP + O-Phospho-L-homoserine (R01771, EC 2.7.1.39). Catalysed by homoserine kinase: Mycsm_04727.
7. O-Phospho-L-homoserine => L-Cystathionine. Reaction R13363. No gene is listed for this step.
8. L-Cystathionine => L-Homocysteine. Reaction R01286. No gene is listed for this step.
9. L-Homocysteine => L-Methionine. 5-Methyltetrahydrofolate + L-Homocysteine <=> Tetrahydrofolate + L-Methionine (R00946, EC 2.1.1.13). Catalysed by 5-methyltetrahydrofolate--homocysteine methyltransferase: Mycsm_03790.

Further reactions:
  S-Adenosylmethioninamine => 5'-Methylthioadenosine. S-Adenosylmethioninamine + Putrescine <=> 5'-Methylthioadenosine + Spermidine (R01920, EC 2.5.1.16). Catalysed by spermidine synthase: Mycsm_02222.
  5'-Methylthioadenosine => 5-Methylthio-D-ribose. 5'-Methylthioadenosine + H2O <=> Adenine + 5-Methylthio-D-ribose (R01401, EC 3.2.2.9). Catalysed by adenosylhomocysteine nucleosidase: Mycsm_03044.
  5'-Methylthioadenosine => S-Methyl-5-thio-D-ribose 1-phosphate. 5'-Methylthioadenosine + Orthophosphate <=> Adenine + S-Methyl-5-thio-D-ribose 1-phosphate (R01402, EC 2.4.2.28). Catalysed by 5'-methylthioadenosine phosphorylase: Mycsm_00636; purine-nucleoside/S-methyl-5'-thioadenosine phosphorylase / adenosine deaminase: Mycsm_03857.
  S-Adenosyl-L-homocysteine => S-Ribosyl-L-homocysteine. S-Adenosyl-L-homocysteine + H2O <=> S-Ribosyl-L-homocysteine + Adenine (R00194, EC 3.2.2.9). Catalysed by adenosylhomocysteine nucleosidase: Mycsm_03044.
  L-Cystathionine <=> L-Cysteine. L-Cystathionine + H2O <=> L-Cysteine + Ammonia + 2-Oxobutanoate (R01001, EC 4.4.1.1). Catalysed by cystathionine gamma-lyase: Mycsm_02264.
  O-Acetyl-L-serine + Hydrogen sulfide => L-Cysteine. O-Acetyl-L-serine + Hydrogen sulfide <=> L-Cysteine + Acetate (R00897, EC 2.5.1.47). Catalysed by cysteine synthase: Mycsm_05991.
  Methanethiol => L-Methionine. O-Acetyl-L-homoserine + Methanethiol <=> L-Methionine + Acetate (R00651, EC 2.5.1.49). Catalysed by O-acetylhomoserine (thiol)-lyase: Mycsm_01186.
  5'-Methylthioadenosine => 5'-S-Methyl-5'-thioinosine. 5'-Methylthioadenosine + H2O <=> 5'-S-Methyl-5'-thioinosine + Ammonia (R09660, EC 3.5.4.31). Catalysed by 5-methylthioadenosine/S-adenosylhomocysteine deaminase: Mycsm_05601.
  L-Homocysteine => L-Methionine. S-Methyl-L-methionine + L-Homocysteine <=> 2 L-Methionine (R11063, EC 2.1.1.10). Catalysed by homocysteine S-methyltransferase: Mycsm_04261.
  S-Inosyl-L-homocysteine => S-Adenosyl-L-homocysteine. S-Adenosyl-L-homocysteine + H2O <=> S-Inosyl-L-homocysteine + Ammonia (R00193, EC 3.5.4.28). Catalysed by 5-methylthioadenosine/S-adenosylhomocysteine deaminase: Mycsm_05601.
  L-Homoserine => O-Acetyl-L-homoserine. Acetyl-CoA + L-Homoserine <=> CoA + O-Acetyl-L-homoserine (R01776, EC 2.3.1.31). Catalysed by homoserine O-acetyltransferase/O-succinyltransferase: Mycsm_01185, Mycsm_00819.
  O-Acetyl-L-homoserine => L-Homocysteine. O-Acetyl-L-homoserine + Hydrogen sulfide <=> L-Homocysteine + Acetate (R01287, EC 2.5.1.49). Catalysed by O-acetylhomoserine (thiol)-lyase: Mycsm_01186.
  O-Acetyl-L-homoserine => L-Homocysteine. O-Acetyl-L-homoserine + Thiosulfate + Thioredoxin + H+ <=> L-Homocysteine + Sulfite + Thioredoxin disulfide + Acetate (R02026). Catalysed by cystathionine gamma-synthase: Mycsm_05082; O-acetylhomoserine (thiol)-lyase: Mycsm_01186.
  O-Acetyl-L-homoserine => L-Cystathionine. O-Acetyl-L-homoserine + L-Cysteine <=> L-Cystathionine + Acetate (R03217, EC 2.5.1.48). Catalysed by cystathionine gamma-synthase: Mycsm_05082.
  O-Succinyl-L-homoserine => 2-Oxobutanoate. O-Succinyl-L-homoserine + H2O <=> 2-Oxobutanoate + Succinate + Ammonia (R00999, EC 2.5.1.48). Catalysed by cystathionine gamma-synthase: Mycsm_05082.
  2-Oxobutanoate <=> (S)-2-Aminobutanoate. (S)-2-Aminobutanoate + 2-Oxoglutarate <=> 2-Oxobutanoate + L-Glutamate (R10991, EC 2.6.1.42). Catalysed by branched-chain amino acid aminotransferase: Mycsm_03913, Mycsm_00269.
  (S)-2-Aminobutanoate => gamma-L-Glutamyl-L-2-aminobutyrate. ATP + L-Glutamate + (S)-2-Aminobutanoate <=> ADP + Orthophosphate + gamma-L-Glutamyl-L-2-aminobutyrate (R10993, EC 6.3.2.2). Catalysed by glutamate---cysteine ligase: Mycsm_06030.
  O-Succinyl-L-homoserine => L-Homocysteine. O-Succinyl-L-homoserine + Hydrogen sulfide <=> L-Homocysteine + Succinate (R01288, EC 2.5.1.48, 2.5.1.-). Catalysed by cystathionine gamma-synthase: Mycsm_05082; O-succinylhomoserine sulfhydrylase: Mycsm_00411.
  L-Cysteine <=> Pyruvate. L-Cysteine + H2O <=> Hydrogen sulfide + Pyruvate + Ammonia (R00782, EC 4.4.1.1). Catalysed by cystathionine gamma-lyase: Mycsm_02264.
  Mercaptopyruvate => Pyruvate. Mercaptopyruvate + Thioredoxin <=> Hydrogen sulfide + Pyruvate + Thioredoxin disulfide (R03105, EC 2.8.1.2). Catalysed by thiosulfate/3-mercaptopyruvate sulfurtransferase: Mycsm_05615, Mycsm_01332, Mycsm_05853, Mycsm_06813.
  D-Cysteine => Pyruvate. D-Cysteine + H2O <=> Hydrogen sulfide + Ammonia + Pyruvate (R01874, EC 4.4.1.15). Catalysed by D-cysteine desulfhydrase: Mycsm_01872.
  L-Cystine => Thiocysteine. L-Cystine + H2O <=> Pyruvate + Ammonia + Thiocysteine (R02408, EC 4.4.1.1). Catalysed by cystathionine gamma-lyase: Mycsm_02264.
  L-Serine => Dehydroalanine. L-Serine <=> Dehydroalanine + H2O (R00590, EC 4.3.1.17). Catalysed by L-serine dehydratase: Mycsm_03745, Mycsm_00013.
  O-Phospho-L-serine <=> 3-Phosphonooxypyruvate. O-Phospho-L-serine + 2-Oxoglutarate <=> 3-Phosphonooxypyruvate + L-Glutamate (R04173, EC 2.6.1.52). Catalysed by phosphoserine aminotransferase: Mycsm_05452.
  3-Phosphonooxypyruvate <=> 3-Phospho-D-glycerate. 3-Phospho-D-glycerate + NAD+ <=> 3-Phosphonooxypyruvate + NADH + H+ (R01513, EC 1.1.1.95). Catalysed by D-3-phosphoglycerate dehydrogenase / 2-oxoglutarate reductase: Mycsm_02247, Mycsm_01043.
  O-Phospho-L-serine => L-Cysteine. O-Phospho-L-serine + Hydrogen sulfide <=> L-Cysteine + Orthophosphate (R07274, EC 2.5.1.47). Catalysed by cysteine synthase: Mycsm_05991.
  (2R)-3-Sulfolactate <=> 3-Sulfopyruvate. (2R)-3-Sulfolactate + NAD+ <=> 3-Sulfopyruvate + NADH + H+ (R07136, EC 1.1.1.37). Catalysed by malate dehydrogenase: Mycsm_04842.

Modules complete in this genome:
  Methionine degradation (M00035)
  Cysteine biosynthesis, homocysteine + serine => cysteine (M00338)
